Pentose and glucuronate interconversions in Lactobacillus sakei subsp sakei 23K
Subsystem of AGORA2 Lactobacillus sakei subsp sakei 23K, a genome-scale metabolic model of Lactobacillus sakei subsp sakei 23K, version 2.01. It holds 7 reactions and 7 genes.
Reactions are grouped by the subsystem they have in other AGORA2 strains.

1. L-arabinitol:NADP oxidoreductase, EC 1.1.1.21
   L-arabinitol + NADP+ <-> L-arabinose + H+ + NADPH  (cytoplasm)
   Genes: 314315.21.peg.233 or 314315.21.peg.30

2. L-arabinose isomerase, EC 5.3.1.4
   L-arabinose <-> L-Ribulose  (cytoplasm)
   Genes: 314315.21.peg.1817

3. 2-dehydro-3-deoxygluconokinase, EC 2.7.1.178, 2.7.1.45
   2-Dehydro-3-deoxy-D-gluconate + ATP -> 2-Dehydro-3-deoxy-D-gluconate 6-phosphate + ADP + H+  (cytoplasm)
   Genes: 314315.21.peg.286

4. glucuronate isomerase (D-glucuronate), EC 5.3.1.12
   D-glucuronate <-> D-Fructuronate  (cytoplasm)
   Genes: 314315.21.peg.123

5. glucuronate isomerase (D-galacturonate), EC 5.3.1.12
   D-Galacturonate <-> D-Tagaturonate  (cytoplasm)
   Genes: 314315.21.peg.123

6. L-ribulose-5-phosphate 3-epimerase
   L-Ribulose 5-phosphate <-> L-Xylulose 5-phosphate  (cytoplasm)
   Genes: 314315.12.672_38.peg

7. L-ribulose-phosphate 4-epimerase, EC 5.1.3.4
   L-Ribulose 5-phosphate <-> D-xylulose 5-phosphate(2-)  (cytoplasm)
   Genes: 314315.21.peg.1818

Genes: 314315.21.peg.233, 314315.21.peg.30, 314315.21.peg.1817, 314315.21.peg.286, 314315.21.peg.123, 314315.12.672_38.peg, 314315.21.peg.1818